AGORA2 Salmonella enterica subsp enterica serovar Montevideo str ATCC BAA710: Propanoate metabolism
Organism: Salmonella enterica subsp enterica serovar Montevideo str ATCC BAA710
10 reactions and 15 genes.

1. S Propane 1 2 diol dehydratase, EC 4.2.1.28
   (S)-propane-1,2-diol → H2O + Propanal  (cytosol)
   Genes: SEEM710_RS25750 or SEEM710_RS25760 or SEEM710_RS25755

2. 2-Oxobutanoate formate lyase, EC 2.3.1.54
   2-Oxobutanoate + CoA → Formate + Propanoyl-CoA  (cytosol)
   Genes: (SEEM710_RS40640 or SEEM710_RS31060 or SEEM710_RS41065) or SEEM710_RS31060

3. 2-Methylcitrate Synthase, EC 2.3.3.5
   H2O + Oxaloacetate + Propanoyl-CoA → 2-methylcitrate(3-) + CoA + H+  (cytosol)
   Genes: SEEM710_RS37545

4. 2-methylcitrate dehydratase, EC 4.2.1.79
   2-methylcitrate(3-) → (Z)-but-2-ene-1,2,3-tricarboxylate + H2O  (cytosol)
   Genes: SEEM710_RS37550

5. 2-methylisocitrate dehydratase, EC 4.2.1.99
   (Z)-but-2-ene-1,2,3-tricarboxylate + H2O → (2S,3R)-3-hydroxybutane-1,2,3-tricarboxylate  (cytosol)

6. methylisocitrate lyase, EC 4.1.3.30
   (2S,3R)-3-hydroxybutane-1,2,3-tricarboxylate ⇌ Pyruvate + Succinate  (cytosol)
   Genes: SEEM710_RS37540

7. Phosphate acetyltransferase, EC 2.3.1.8
   phosphate + Propanoyl-CoA → CoA + Propanoyl phosphate  (cytosol)
   Genes: SEEM710_RS27250

8. Propionate kinase, EC 2.7.2.1
   ADP + Propanoyl phosphate ⇌ ATP + Propionate  (cytosol)
   Genes: (SEEM710_RS31065 or SEEM710_RS27245) or SEEM710_RS31065 or SEEM710_RS25835

9. Acetate Coenzyme A Ligase (ADP-Forming), EC 6.2.1.13
   ATP + CoA + Propionate → ADP + phosphate + Propanoyl-CoA  (cytosol)
   Genes: SEEM710_RS37555 and SEEM710_RS35785

10. Acetyl Coenzyme A Synthase (Propionate), EC 6.2.1.17
   ATP + CoA + Propionate → AMP + Propanoyl-CoA + Diphosphate  (cytosol)
   Genes: SEEM710_RS37555